Methionine Metabolism in an organism or community that the file does not name
Subsystem of GCF_022132425.1 (pascalaldo/bigg_models_data), a genome-scale metabolic model of an organism or community that the file does not name. It holds 20 reactions and 24 genes.
The model file names no subsystems; reactions are grouped by the subsystem or pathway that their identifiers have in BiGG, VMH, KEGG or MetaCyc, so a group may be only a fragment of its pathway.

1. Homoserine O trans acetylase, EC 2.3.1.31
   Acetyl-CoA + L-Homoserine => O Acetyl L homoserine + CoA  (cytosol)
   Genes: CLOINNGCF_022132425_16355 or CLOINNGCF_022132425_16780

2. O acetylhomoserine  thiol  lyase, EC 2.5.1.49
   O Acetyl L homoserine + Methanethiol => Acetate + H+ + L-Methionine  (cytosol)
   Genes: CLOINNGCF_022132425_15955 and CLOINNGCF_022132425_16775

3. Methionine adenosyltransferase, EC 2.5.1.6
   ATP + H2O + L-Methionine => S-Adenosyl-L-methionine + Phosphate + Diphosphate  (cytosol)
   Genes: CLOINNGCF_022132425_04245 or CLOINNGCF_022132425_07125

4. Cytosine 5 methyltransferase, EC 2.1.1.37
   S-Adenosyl-L-methionine + Cytosine <=> 5-Methylcytosine + S-Adenosyl-L-homocysteine + H+  (cytosol)
   Genes: CLOINNGCF_022132425_09605

5. S-adenosylhomocysteine nucleosidase, EC 3.2.2.9
   S-Adenosyl-L-homocysteine + H2O => Adenine + S-Ribosyl-L-homocysteine  (cytosol)
   Genes: CLOINNGCF_022132425_00355 or CLOINNGCF_022132425_17825

6. S-ribosylhomocysteine cleavage enzyme, EC 4.4.1.21
   S-Ribosyl-L-homocysteine => 4,5-dihydroxy-2,3-pentanedione + L-Homocysteine  (cytosol)
   Genes: CLOINNGCF_022132425_19580

7. 4,5-dihydroxy-2,3-pentanedione cyclization (spontaneous)
   4,5-dihydroxy-2,3-pentanedione => (2R,4S)-2-methyl-2,4-dihydroxydihydrofuran-3-one  (cytosol)
   Genes: none (spontaneous)

8. (2R,4S)-2-methyl-2,3,3,4-tetrahydroxytetrahydrofuran synthesis (spontaneous)
   H2O + (2R,4S)-2-methyl-2,4-dihydroxydihydrofuran-3-one => (2R,4S)-2-methyl-2,3,3,4-tetrahydroxytetrahydrofuran  (cytosol)
   Genes: none (spontaneous)

9. Adenosylhomocysteinase, EC 3.3.1.1
   S-Adenosyl-L-homocysteine + H2O <=> Adenosine + L-Homocysteine  (cytosol)
   Genes: CLOINNGCF_022132425_17825

10. Homocysteine S-methyltransferase, EC 2.1.1.10
   S-Adenosyl-L-methionine + L-Homocysteine => S-Adenosyl-L-homocysteine + H+ + L-Methionine  (cytosol)
   Genes: CLOINNGCF_022132425_09065 or CLOINNGCF_022132425_13290

11. Methionine oxidation (spontaneous)
   Hydrogen peroxide + L-Methionine => H2O + L-Methionine Sulfoxide  (cytosol)
   Genes: none (spontaneous)

12. L-methionine-S-oxide reductase, EC 1.8.4.13, 1.8.4.14
   L-Methionine Sulfoxide + Reduced thioredoxin => H2O + L-Methionine + Oxidized thioredoxin  (cytosol)
   Genes: CLOINNGCF_022132425_05605 or CLOINNGCF_022132425_06865 or CLOINNGCF_022132425_16165 or CLOINNGCF_022132425_17355 or (CLOINNGCF_022132425_05605 and CLOINNGCF_022132425_17355) or (CLOINNGCF_022132425_06865 and CLOINNGCF_022132425_17355) or (CLOINNGCF_022132425_16165 and CLOINNGCF_022132425_18505) or (CLOINNGCF_022132425_17355 and CLOINNGCF_022132425_18505)

13. Methionine oxidation 2 (spontaneous)
   Hydrogen peroxide + L-Methionine => H2O + L-methionine-R-sulfoxide  (cytosol)
   Genes: none (spontaneous)

14. L-methionine-R-sulfoxide reductase, EC 1.8.4.14
   L-methionine-R-sulfoxide + Reduced thioredoxin => H2O + L-Methionine + Oxidized thioredoxin  (cytosol)
   Genes: CLOINNGCF_022132425_05605 or CLOINNGCF_022132425_06865 or CLOINNGCF_022132425_16165 or CLOINNGCF_022132425_17355 or (CLOINNGCF_022132425_16165 and CLOINNGCF_022132425_18505) or (CLOINNGCF_022132425_17355 and CLOINNGCF_022132425_18505)

15. Methionine synthase, EC 2.1.1.13
   5-Methyltetrahydrofolate + L-Homocysteine => H+ + L-Methionine + 5,6,7,8-Tetrahydrofolate  (cytosol)
   Genes: CLOINNGCF_022132425_09065 or CLOINNGCF_022132425_09070 or CLOINNGCF_022132425_17600

16. O-succinylhomoserine lyase (H2S), EC 2.5.1.-, 2.5.1.48
   Hydrogen sulfide + O-Succinyl-L-homoserine <=> H+ + L-Homocysteine + Succinate  (cytosol)
   Genes: CLOINNGCF_022132425_16355

17. O acetylhomoserine  thiol  lyase, EC 2.5.1.49
   O Acetyl L homoserine + Hydrogen sulfide => Acetate + H+ + L-Homocysteine  (cytosol)
   Genes: CLOINNGCF_022132425_16355 or CLOINNGCF_022132425_16775

18. Homoserine O-succinyltransferase, EC 2.3.1.46
   L-Homoserine + Succinyl-CoA => CoA + O-Succinyl-L-homoserine  (cytosol)
   Genes: CLOINNGCF_022132425_16780

19. O-succinylhomoserine lyase (L-cysteine), EC 2.5.1.48
   L-Cysteine + O-Succinyl-L-homoserine => L-Cystathionine + H+ + Succinate  (cytosol)
   Genes: CLOINNGCF_022132425_16355 or CLOINNGCF_022132425_16775

20. Cystathionine b-lyase, EC 4.4.1.8
   L-Cystathionine + H2O => L-Homocysteine + Ammonium + Pyruvate  (cytosol)
   Genes: CLOINNGCF_022132425_04755 or CLOINNGCF_022132425_07080 or CLOINNGCF_022132425_10895 or CLOINNGCF_022132425_13235 or CLOINNGCF_022132425_17395